# ABC transporters - Methylobacterium sp. AMS5
KEGG pathway meta02010
Organism: Methylobacterium sp. AMS5 (Prokaryotes > Bacteria > Alphaproteobacteria > Methylobacterium)
The steps and any description are KEGG's general ones. This genome's genes are matched to them by orthology.
Class: Environmental Information Processing > Membrane transport

## Interactions and regulation (reference wiring, genes placed by orthology)
Key: -> activation, -| inhibition, => induced expression, =| repressed expression, --- binding, -+- dissociation, ..> indirect effect, -/- lost interaction, ... state change.
Sulfate/Thiosulfate is linked to the complex of Y590_01930 [cysA] + cysW + Y590_01920 [cysU] (relation type not given)
Orthophosphate is linked to the complex of Y590_24090 [pstB] + pstA + pstC + Y590_24075 [pstS] (relation type not given)
Tungstate is linked to the complex of Y590_13765 [tupC] + Y590_13760 [tupB] + Y590_13770 [tupA] (relation type not given)
Nitrate/Nitrite/Cyanate is linked to the complex of Y590_04945 [nrtC]/Y590_22915 [nrtC] + Y590_04940 [nrtB]/Y590_22920 [nrtB] + Y590_04935 [nrtA]/Y590_22925 [nrtA] (relation type not given)
Alkanesulfonate is linked to the complex of ssuB/Y590_01140 [ssuB]/Y590_21975 [ssuB] + ssuC/Y590_01145 [ssuC]/Y590_21970 [ssuC] + Y590_01155 [ssuA] group (Y590_01155 [ssuA], Y590_16715 [ssuA], Y590_16735 [ssuA], Y590_16740 [ssuA], Y590_21965 [ssuA]) (relation type not given)
L-Glutamate/L-Aspartate is linked to the complex of artP + Y590_19705 [gltJ] + Y590_19710 [gltK] + Y590_19700 [gltI] (relation type not given)
Molybdate is linked to the complex of Y590_17950 [modC] + modB + Y590_00520 [modA] (relation type not given)
Putrescine is linked to the complex of Y590_20930 [potI] + Y590_20940 [potG] + Y590_20015 [potF] + Y590_20935 [potH] (relation type not given)
Betaine/Choline/L-Proline is linked to the complex of Y590_18525 [proV] + Y590_18530 [proW] + Y590_18535 [proX] (relation type not given)
Betaine/Choline/L-Proline is linked to the complex of Y590_01535 [opuBD]/Y590_01540 [opuBD] + Y590_01530 [opuC] (relation type not given)
L-Valine/L-Leucine/L-Isoleucine is linked to the complex of Y590_17160 [livF] group (Y590_17160 [livF], Y590_17215 [livF], Y590_17485 [livF], Y590_17620 [livF]) + Y590_17155 [livG] group (Y590_17155 [livG], Y590_24810 [livG], Y590_17210 [livG], Y590_17465 [livG], Y590_17625 [livG]) + Y590_17205 [livM]/Y590_17475 [livM]/Y590_17630 [livM] + Y590_17150 [livH] group (Y590_17150 [livH], Y590_17200 [livH], Y590_17470 [livH], Y590_17635 [livH], Y590_24815 [livH]) + Y590_04370 [livK] group (Y590_04370 [livK], Y590_12095 [livK], Y590_17145 [livK], Y590_17195 [livK], Y590_17480 [livK], Y590_17640 [livK], Y590_24820 [livK]) (relation type not given)
Urea is linked to the complex of Y590_05465 [urtE]/Y590_16565 [urtE] + Y590_05470 [urtD]/Y590_16570 [urtD] + Y590_05475 [urtC]/Y590_16575 [urtC] + Y590_05480 [urtB]/Y590_16580 [urtB] + Y590_05050 [urtA]/Y590_05485 [urtA]/Y590_16585 [urtA] (relation type not given)
Oligopeptide is linked to the complex of Y590_21345 [oppC] + Y590_21340 [oppB] + Y590_21335 [oppA] (relation type not given)
Dipeptide/Heme/5-Aminolevulinate is linked to Y590_10110 [dppA] (relation type not given)
Phospholipid is linked to the complex of Y590_03390 [mlaF] + Y590_03385 [mlaE] + Y590_16960 [mlaC] + Y590_03395 [mlaD] (relation type not given)
Adenosine/Inosine/Uridine is linked to the complex of Y590_08165 [bmpA]/Y590_08200 [bmpA] + Y590_08160 [nupC]/Y590_08175 [nupC] + Y590_08150 [nupA]/Y590_08190 [nupA] + Y590_08155 [nupB]/Y590_08170 [nupB] (relation type not given)
myo-Inositol is linked to Y590_08075 [inositol transport system substrate-binding protein]/Y590_14165 [inositol transport system substrate-binding protein] (relation type not given)

## Genes
Y590_01915: sulfate transporter subunit [K23163]
Y590_01920: sulfate/thiosulfate transporter subunit [K02046]
cysW (Y590_01925): sulfate/thiosulfate transporter permease subunit [K02047]
Y590_01930: sulfate ABC transporter ATP-binding protein [K02045; EC 7.3.2.3]
Y590_13770: tungsten ABC transporter substrate-binding protein [K05772]
Y590_13760: ABC transporter permease [K05773]
Y590_13765: ABC transporter ATP-binding protein [K06857; EC 7.3.2.6]
Y590_04935: nitrate ABC transporter substrate-binding protein [K15576]
Y590_22925: Bicarbonate-binding protein CmpA [K15576]
Y590_04940: nitrate ABC transporter permease [K15577]
Y590_22920: bicarbonate ABC transporter permease [K15577]
Y590_04945: nitrate ABC transporter ATPase [K15578; EC 7.3.2.4]
Y590_22915: nitrate ABC transporter ATP-binding protein [K15578; EC 7.3.2.4]
Y590_01155: sulfonate ABC transporter substrate-binding protein [K15553]
Y590_16715: ABC transporter substrate-binding protein [K15553]
Y590_16735: ABC transporter substrate-binding protein [K15553]
Y590_16740: ABC transporter substrate-binding protein [K15553]
Y590_21965: nitrate ABC transporter substrate-binding protein [K15553]
Y590_01145: ABC transporter permease [K15554]
ssuC (Y590_16720): sulfonate ABC transporter [K15554]
Y590_21970: nitrate ABC transporter permease [K15554]
Y590_01140: ABC transporter ATP-binding protein [K15555; EC 7.6.2.14]
ssuB (Y590_16725): aliphatic sulfonate ABC transporter ATP-binding protein [K15555; EC 7.6.2.14]
Y590_21975: ABC transporter [K15555; EC 7.6.2.14]
Y590_00520: molybdenum ABC transporter substrate-binding protein [K02020]
modB (Y590_17940): molybdate ABC transporter permease [K02018]
Y590_17950: molybdenum ABC transporter ATP-binding protein [K02017; EC 7.3.2.5]
Y590_20015: putrescine/spermidine ABC transporter substrate-binding protein [K11073]
Y590_20930: putrescine/spermidine ABC transporter permease [K11074]
Y590_20935: putrescine/spermidine ABC transporter permease [K11075]
Y590_20940: ABC transporter ATP-binding protein [K11076; EC 7.6.2.16]
Y590_18535: glycine/betaine ABC transporter substrate-binding protein [K02002]
Y590_18530: ABC transporter permease [K02001]
Y590_18525: glycine/betaine ABC transporter ATP-binding protein [K02000; EC 7.6.2.9]
Y590_01530: osmoprotectant uptake system substrate-binding protein [K05845]
Y590_01535: ABC transporter permease [K05846]
Y590_01540: ABC transporter permease [K05846]
Y590_16960: toluene tolerance protein [K07323]
Y590_03395: mammalian cell entry domain-containing protein [K02067]
Y590_03385: ABC transporter permease [K02066]
Y590_03390: iron ABC transporter ATP-binding protein [K02065]
Y590_08165: ABC transporter substrate-binding protein [K07335]
Y590_08200: ABC transporter substrate-binding protein [K07335]
Y590_08155: sugar ABC transporter permease [K23535]
Y590_08170: ABC transporter permease [K23535]
Y590_08160: ABC transporter permease [K23536]
Y590_08175: ABC transporter permease [K23536]
Y590_08150: ABC transporter [K23537]
Y590_08190: ABC transporter ATP-binding protein [K23537]
Y590_08075: rhizopine-binding protein [K17213]
Y590_14165: rhizopine-binding protein [K17213]
Y590_24075: phosphate ABC transporter substrate-binding protein [K02040]
pstC (Y590_24080): phosphate transporter permease subunit PstC [K02037]
pstA (Y590_24085): phosphate transporter permease subunit PtsA [K02038]
Y590_24090: phosphate ABC transporter ATP-binding protein [K02036; EC 7.3.2.1]
Y590_19700: ABC transporter [K10001]
Y590_19710: glutamate/aspartate transporter permease GltK [K10002]
Y590_19705: glutamate ABC transporter permease [K10003]
artP (Y590_19715): arginine ABC transporter ATP-binding protein [K10004; EC 7.4.2.1]
Y590_04370: ethanolamine utilization protein EutN [K01999]
Y590_12095: ABC transporter [K01999]
Y590_17145: ABC transporter substrate-binding protein [K01999]
Y590_17195: ABC transporter substrate-binding protein [K01999]
Y590_17480: ABC transporter permease [K01999]
Y590_17640: branched-chain amino acid ABC transporter substrate-binding protein [K01999]
Y590_24820: ethanolamine utilization protein EutN [K01999]
Y590_17150: branched-chain amino acid ABC transporter permease [K01997]
Y590_17200: ABC transporter permease [K01997]
Y590_17470: ABC transporter permease [K01997]
Y590_17635: ABC transporter permease [K01997]
Y590_24815: ABC transporter permease [K01997]
Y590_17155: sugar ABC transporter ATPase [K01995]
Y590_17205: ABC transporter permease [K01998]
Y590_17475: ABC transporter permease [K01998]
Y590_17630: ABC transporter permease [K01998]
Y590_24810: ABC transporter [K01995]
Y590_17210: amino acid ABC transporter ATP-binding protein [K01995]
Y590_17465: branched-chain amino acid ABC transporter ATP-binding protein [K01995]
Y590_17625: ABC transporter [K01995]
Y590_17160: metal-dependent hydrolase [K01996]
Y590_17215: ABC transporter ATP-binding protein [K01996]
Y590_17485: branched-chain amino acid ABC transporter ATP-binding protein [K01996]
Y590_17620: ABC transporter [K01996]
Y590_05050: ABC transporter substrate-binding protein [K11959]
Y590_05485: ABC transporter substrate-binding protein [K11959]
Y590_16585: ABC transporter substrate-binding protein [K11959]
Y590_05480: branched-chain amino acid ABC transporter permease [K11960]
Y590_16580: urea ABC transporter permease [K11960]
Y590_05475: urea ABC transporter permease [K11961]
Y590_16575: urea ABC transporter permease [K11961]
Y590_05470: urea ABC transporter ATP-binding protein [K11962]
Y590_16570: urea ABC transporter ATP-binding protein [K11962]
Y590_05465: urea ABC transporter ATP-binding protein [K11963]
Y590_16565: urea ABC transporter ATP-binding protein [K11963]
Y590_21335: ABC transporter substrate-binding protein [K15580]
Y590_21340: ABC transporter [K15581]
Y590_21345: peptide ABC transporter permease [K15582]
Y590_10110: peptide ABC transporter substrate-binding protein [K12368]
Y590_01190: hypothetical protein [K13893]
